Nitrotoluene degradation in Staphylococcus hominis
Subsystem of 1290.137 (emmamglass/ProbioticsAndWomensHealth), a genome-scale metabolic model of Staphylococcus hominis. It holds 4 reactions and 3 genes.
The model file names no subsystems; reactions are grouped by the subsystem or pathway that their identifiers have in BiGG, VMH, KEGG or MetaCyc, so a group may be only a fragment of its pathway.
Identifiers like cbat:M666_14720 are KEGG genes, often of other species, which seem to stand in for this genome's matching genes.

1. rxn07804 (rxn07804_c), EC 1.-.-.-
   Trinitrotoluene + 2 NADPH + 2 H+ ⇌ 4-Hydroxylamino-2,6-dinitrotoluene + H2O + 2 NADP  (cytosol)
   Genes: cbat:M666_14720 or plul:FOB45_06490

2. rxn07807 (rxn07807_c), EC 1.-.-.-
   2 NADH + 2 H+ + Trinitrotoluene ⇌ H2O + 2 NAD + 4-Hydroxylamino-2,6-dinitrotoluene  (cytosol)
   Genes: cbat:M666_14720 or plul:FOB45_06490

3. rxn07832 (rxn07832_c), EC 1.-.-.-
   2 NADH + 2 H+ + Trinitrotoluene ⇌ 2-Hydroxylamino-4,6-dinitrotoluene + H2O + 2 NAD  (cytosol)
   Genes: cbat:M666_14720 or plul:FOB45_06490

4. acetyl-CoA:2,4-diamino-6-nitrotoluene N-acetyltransferase (rxn07826_c), EC 2.3.1.5
   2,4-Diamino-6-nitrotoluene + Acetyl-CoA → 4-Acetamido-2-amino-6-nitrotoluene + CoA  (cytosol)
   Genes: pbj:VN24_21995

Genes: cbat:M666_14720, plul:FOB45_06490, pbj:VN24_21995